# Cardiolipin Biosynthesis CL(8:0/14:0/15:0/22:0) (SMP0308891)

Organism: Mus musculus
Category: Metabolite Pathway / Metabolic

## Description
Cardiolipin (CL) is an important component of the inner mitochondrial membrane where it constitutes about 20% of the total lipid composition. It is essential for the optimal function of numerous enzymes that are involved in mitochondrial energy metabolism (Wikipedia). Cardiolipin biosynthesis occurs mainly in the mitochondria, but there also exists an alternative synthesis route for CDP-diacylglycerol that takes place in the endoplasmic reticulum. This second route may supplement this pathway. All membrane-localized enzymes are coloured dark green in the image. First, dihydroxyacetone phosphate (or glycerone phosphate) from glycolysis is used by the cytosolic enzyme glycerol-3-phosphate dehydrogenase [NAD(+)] to synthesize sn-glycerol 3-phosphate. Second, the mitochondrial outer membrane enzyme glycerol-3-phosphate acyltransferase esterifies an acyl-group to the sn-1 position of sn-glycerol 3-phosphate to form 1-acyl-sn-glycerol 3-phosphate (lysophosphatidic acid or LPA). Third, the enzyme 1-acyl-sn-glycerol-3-phosphate acyltransferase converts LPA into phosphatidic acid (PA or 1,2-diacyl-sn-glycerol 3-phosphate) by esterifying an acyl-group to the sn-2 position of the glycerol backbone. PA is then transferred to the inner mitochondrial membrane to continue cardiolipin synthesis. Fourth, magnesium-dependent phosphatidate cytidylyltransferase catalyzes the conversion of PA into CDP-diacylglycerol. Fifth, CDP-diacylglycerol--glycerol-3-phosphate 3-phosphatidyltransferase synthesizes phosphatidylglycerophosphate (PGP). Sixth, phosphatidylglycerophosphatase and protein-tyrosine phosphatase dephosphorylates PGP to form phosphatidylglycerol (PG). Last, cardiolipin synthase catalyzes the synthesis of cardiolipin by transferring a phosphatidyl group from a second CDP-diacylglycerol to PG. It requires a divalent metal cation cofactor.

## References
PMID 3027100, PMID 3755721, PMID 3015943, PMID 1721057, PMID 16682971, PMID 16141072